Path2Models BMID000000142766: Retinol metabolism
Organism: Pseudomonas fluorescens A506
2 reactions and 1 gene.
The model assigns no subsystems; reactions are grouped by the KEGG pathway of their KEGG reaction, so a group may be only a fragment of its pathway. Arrows are two-way because the pipeline did not curate directions.

- H(+) + NADH(2-) + retinal <-> all-trans-retinol + NAD(+) in the intracellular. retinol:NAD+ oxidoreductase (EC 1.1.1.1, 1.1.1.105), encoded by PflA506_1257. KEGG R02124.
- H(+) + retinal + NADPH <-> all-trans-retinol + NADP(+) in the intracellular. retinol: NADP+ oxidoreductase (EC 1.1.1.-, 1.1.1.105, 1.1.1.300), encoded by PflA506_1257. KEGG R08379.